Biosynthesis of nucleotide sugars - Thermomonas sp. HDW16
KEGG pathway theh01250
Organism: Thermomonas sp. HDW16 (Prokaryotes > Bacteria > other Gammaproteobacteria > Thermomonas)
Derived from the reference map by orthology, which does not show that the pathway is active here.
Class: Pathway map

UDP-MurNAc biosynthesis, Fru-6P => UDP-MurNAc (module M00995, complete in this genome)
1) D-Fructose 6-phosphate => D-Glucosamine 6-phosphate. L-Glutamine + D-Fructose 6-phosphate <=> L-Glutamate + D-Glucosamine 6-phosphate (R00768, EC 2.6.1.16). Catalysed by glutamine---fructose-6-phosphate transaminase (isomerizing): glmS (G7079_02820).
2) D-Glucosamine 6-phosphate => alpha-D-Glucosamine 1-phosphate. alpha-D-Glucosamine 1-phosphate <=> D-Glucosamine 6-phosphate (R02060, EC 5.4.2.10). Catalysed by phosphoglucosamine mutase: glmM (G7079_06675).
3) alpha-D-Glucosamine 1-phosphate => N-Acetyl-alpha-D-glucosamine 1-phosphate. Acetyl-CoA + alpha-D-Glucosamine 1-phosphate <=> CoA + N-Acetyl-alpha-D-glucosamine 1-phosphate (R05332, EC 2.3.1.157). Catalysed by bifunctional UDP-N-acetylglucosamine pyrophosphorylase / glucosamine-1-phosphate N-acetyltransferase: glmU (G7079_02815).
4) N-Acetyl-alpha-D-glucosamine 1-phosphate => UDP-N-acetyl-alpha-D-glucosamine. UTP + N-Acetyl-alpha-D-glucosamine 1-phosphate <=> Diphosphate + UDP-N-acetyl-alpha-D-glucosamine (R00416, EC 2.7.7.23). Catalysed by bifunctional UDP-N-acetylglucosamine pyrophosphorylase / glucosamine-1-phosphate N-acetyltransferase: glmU.
5) UDP-N-acetyl-alpha-D-glucosamine => UDP-N-acetyl-3-(1-carboxyvinyl)-D-glucosamine. Phosphoenolpyruvate + UDP-N-acetyl-alpha-D-glucosamine <=> UDP-N-acetyl-3-(1-carboxyvinyl)-D-glucosamine + Orthophosphate (R00660, EC 2.5.1.7). Catalysed by UDP-N-acetylglucosamine 1-carboxyvinyltransferase: murA (G7079_04405).
6) UDP-N-acetyl-3-(1-carboxyvinyl)-D-glucosamine => UDP-N-acetylmuramate. UDP-N-acetylmuramate + NAD+ <=> UDP-N-acetyl-3-(1-carboxyvinyl)-D-glucosamine + NADH + H+ (R03191, EC 1.3.1.98). Catalysed by UDP-N-acetylmuramate dehydrogenase: murB (G7079_09555). Alternatively: UDP-N-acetylmuramate + NADP+ <=> UDP-N-acetyl-3-(1-carboxyvinyl)-D-glucosamine + NADPH + H+ (R03192, EC 1.3.1.98). Catalysed by UDP-N-acetylmuramate dehydrogenase: murB.

GDP-D-Rha4N biosynthesis, Fru-6P => GDP-D-Rha4N (module M01006, complete in this genome)
1) D-Fructose 6-phosphate <=> D-Mannose 6-phosphate. D-Mannose 6-phosphate <=> D-Fructose 6-phosphate (R00772, EC 5.3.1.8). Catalysed by mannose-1-phosphate guanylyltransferase / mannose-6-phosphate isomerase: G7079_04450.
2) D-Mannose 6-phosphate <=> D-Mannose 1-phosphate (R01818, EC 5.4.2.8). Catalysed by phosphomannomutase / phosphoglucomutase: G7079_02140.
3) D-Mannose 1-phosphate => GDP-mannose. GTP + D-Mannose 1-phosphate <=> Diphosphate + GDP-mannose (R00885, EC 2.7.7.13). Catalysed by mannose-1-phosphate guanylyltransferase / mannose-6-phosphate isomerase: G7079_04450.
4) GDP-mannose => GDP-4-dehydro-6-deoxy-D-mannose. GDP-mannose <=> GDP-4-dehydro-6-deoxy-D-mannose + H2O (R00888, EC 4.2.1.47). Catalysed by GDPmannose 4,6-dehydratase: gmd (G7079_12110).
5) GDP-4-dehydro-6-deoxy-D-mannose => GDP-4-amino-4,6-dideoxy-alpha-D-mannose. GDP-4-amino-4,6-dideoxy-alpha-D-mannose + 2-Oxoglutarate <=> GDP-4-dehydro-6-deoxy-D-mannose + L-Glutamate (R10460, EC 2.6.1.102). Catalysed by perosamine synthetase: G7079_12150.

CMP-KDO biosynthesis, ribulose-5P => CMP-KDO (module M00063, complete in this genome)
1) D-Ribulose 5-phosphate => D-Arabinose 5-phosphate. D-Arabinose 5-phosphate <=> D-Ribulose 5-phosphate (R01530, EC 5.3.1.13). Catalysed by arabinose-5-phosphate isomerase: G7079_04390.
2) D-Arabinose 5-phosphate => 3-Deoxy-D-manno-octulosonate 8-phosphate. 3-Deoxy-D-manno-octulosonate 8-phosphate + Orthophosphate <=> Phosphoenolpyruvate + D-Arabinose 5-phosphate + H2O (R03254, EC 2.5.1.55). Catalysed by 2-dehydro-3-deoxyphosphooctonate aldolase (KDO 8-P synthase): kdsA (G7079_10600).
3) 3-Deoxy-D-manno-octulosonate 8-phosphate => 3-Deoxy-D-manno-octulosonate. 3-Deoxy-D-manno-octulosonate 8-phosphate + H2O <=> 3-Deoxy-D-manno-octulosonate + Orthophosphate (R03350, EC 3.1.3.45). Catalysed by 3-deoxy-D-manno-octulosonate 8-phosphate phosphatase (KDO 8-P phosphatase): G7079_04385.
4) 3-Deoxy-D-manno-octulosonate => CMP-3-deoxy-D-manno-octulosonate. CTP + 3-Deoxy-D-manno-octulosonate <=> Diphosphate + CMP-3-deoxy-D-manno-octulosonate (R03351, EC 2.7.7.38). Catalysed by 3-deoxy-manno-octulosonate cytidylyltransferase (CMP-KDO synthetase): kdsB (G7079_06955).

dTDP-L-Rha biosynthesis, Glc-1P => dTDP-L-Rha (module M00793, complete in this genome)
1) D-Glucose 1-phosphate => dTDP-glucose. dTTP + D-Glucose 1-phosphate <=> Diphosphate + dTDP-glucose (R02328, EC 2.7.7.24). Catalysed by glucose-1-phosphate thymidylyltransferase: rfbA (G7079_04645).
2) dTDP-glucose => dTDP-4-oxo-6-deoxy-D-glucose. dTDP-glucose <=> dTDP-4-oxo-6-deoxy-D-glucose + H2O (R06513, EC 4.2.1.46). Catalysed by dTDP-glucose 4,6-dehydratase: rfbB (G7079_04640).
3) dTDP-4-oxo-6-deoxy-D-glucose <=> dTDP-4-dehydro-beta-L-rhamnose (R06514, EC 5.1.3.13). Catalysed by dTDP-4-dehydrorhamnose 3,5-epimerase: rfbC (G7079_04650).
4) dTDP-4-dehydro-beta-L-rhamnose => dTDP-L-rhamnose. dTDP-L-rhamnose + NADP+ <=> dTDP-4-dehydro-beta-L-rhamnose + NADPH + H+ (R02777, EC 1.1.1.133). Catalysed by dTDP-4-dehydrorhamnose reductase: rfbD (G7079_04655).

UDP-L-FucNAc biosynthesis, UDP-GlcNAc => UDP-L-FucNAc (module M00923, complete in this genome)
1) UDP-N-acetyl-alpha-D-glucosamine => UDP-2-acetamido-2,6-dideoxy-beta-L-arabino-hexos-4-ulose. UDP-N-acetyl-alpha-D-glucosamine <=> UDP-2-acetamido-2,6-dideoxy-beta-L-arabino-hexos-4-ulose + H2O (R09697, EC 4.2.1.115). Catalysed by UDP-N-acetylglucosamine 4,6-dehydratase: G7079_07095.
2) UDP-2-acetamido-2,6-dideoxy-beta-L-arabino-hexos-4-ulose <=> UDP-2-acetamido-2,6-dideoxy-beta-L-lyxo-4-hexulose (R12553, EC 1.1.1.367). Catalysed by UDP-2-acetamido-2,6-beta-L-arabino-hexul-4-ose reductase: G7079_07105.
3) UDP-2-acetamido-2,6-dideoxy-beta-L-lyxo-4-hexulose => UDP-2-acetamido-2,6-dideoxy-beta-L-talose. UDP-2-acetamido-2,6-dideoxy-beta-L-lyxo-4-hexulose + NADPH + H+ <=> UDP-2-acetamido-2,6-dideoxy-beta-L-talose + NADP+ (R12552, EC 1.1.1.367). Catalysed by UDP-2-acetamido-2,6-beta-L-arabino-hexul-4-ose reductase: G7079_07105.
4) UDP-2-acetamido-2,6-dideoxy-beta-L-talose <=> UDP-N-acetyl-beta-L-fucosamine (R10676, EC 5.1.3.28). Catalysed by UDP-N-acetyl-L-fucosamine synthase: wecB (G7079_07110).

UDP-MurNAc biosynthesis, anhMurNAc => UDP-MurNAc (module M00996, complete in this genome)
1) 1,6-Anhydro-N-acetyl-beta-muramate => N-Acetylmuramic acid 6-phosphate. ATP + 1,6-Anhydro-N-acetyl-beta-muramate + H2O <=> ADP + N-Acetylmuramic acid 6-phosphate (R12755, EC 2.7.1.170). Catalysed by anhydro-N-acetylmuramic acid kinase: G7079_02170.
2) N-Acetylmuramic acid 6-phosphate => N-Acetylmuramate. N-Acetylmuramic acid 6-phosphate + H2O <=> N-Acetylmuramate + Orthophosphate (R11785, EC 3.1.3.105). Catalysed by N-acetyl-D-muramate 6-phosphate phosphatase: gph (G7079_09370).
3) N-Acetylmuramate => N-Acetylmuramic acid alpha-1-phosphate. N-Acetylmuramate + ATP <=> N-Acetylmuramic acid alpha-1-phosphate + ADP (R11024, EC 2.7.1.221). Catalysed by N-acetylmuramate 1-kinase: G7079_04445.
4) N-Acetylmuramic acid alpha-1-phosphate => UDP-N-acetylmuramate. N-Acetylmuramic acid alpha-1-phosphate + UTP <=> UDP-N-acetylmuramate + Diphosphate (R11025, EC 2.7.7.99). Catalysed by N-acetyl-alpha-D-muramate 1-phosphate uridylyltransferase: G7079_04440.

UDP-Glc biosynthesis, Glc => UDP-Glc (module M00549, complete in this genome)
1) alpha-D-Glucose => alpha-D-Glucose 6-phosphate. ATP + alpha-D-Glucose <=> ADP + alpha-D-Glucose 6-phosphate (R01786, EC 2.7.1.2). Catalysed by glucokinase: glk (G7079_06370).
2) alpha-D-Glucose 6-phosphate => D-Glucose 1-phosphate. D-Glucose 1-phosphate <=> alpha-D-Glucose 6-phosphate (R00959, EC 5.4.2.2). Catalysed by phosphomannomutase / phosphoglucomutase: G7079_02140.
3) D-Glucose 1-phosphate => UDP-glucose. UTP + D-Glucose 1-phosphate <=> Diphosphate + UDP-glucose (R00289, EC 2.7.7.9). Catalysed by UTP--glucose-1-phosphate uridylyltransferase: galU (G7079_07510).

UDP-GlcA/GalA biosynthesis, UDP-Glc => UDP-GlcA => UDP-GalA (module M00999, complete in this genome)
1) UDP-glucose => UDP-glucuronate. UDP-glucose + H2O + 2 NAD+ <=> UDP-glucuronate + 2 NADH + 2 H+ (R00286, EC 1.1.1.22). Catalysed by UDPglucose 6-dehydrogenase: G7079_08120.
2) UDP-glucuronate <=> UDP-D-galacturonate (R01385, EC 5.1.3.6). Catalysed by UDP-glucuronate 4-epimerase: G7079_07120.

UDP-GalNAcA biosynthesis, UDP-GlcNAc => UDP-GalNAcA (module M01036, partly present)
1) UDP-N-acetyl-alpha-D-glucosamine => UDP-N-acetyl-2-amino-2-deoxy-D-glucuronate. UDP-N-acetyl-alpha-D-glucosamine + 2 NAD+ + H2O <=> UDP-N-acetyl-2-amino-2-deoxy-D-glucuronate + 2 NADH + 2 H+ (R00421, EC 1.1.1.136). Catalysed by UDP-N-acetyl-D-glucosamine/UDP-N-acetyl-D-galactosamine dehydrogenase: tviB (G7079_07045).
2) UDP-N-acetyl-2-amino-2-deoxy-D-glucuronate <=> UDP-N-acetyl-D-galactosaminuronic acid. Reaction R08706. No gene is listed for this step.
3) From the substrate of step 1: UDP-N-acetyl-alpha-D-glucosamine <=> UDP-N-acetyl-D-galactosamine. Reaction R00418. No gene is listed for this step.
4) UDP-N-acetyl-D-galactosamine => UDP-N-acetyl-D-galactosaminuronic acid. UDP-N-acetyl-D-galactosamine + 2 NAD+ + H2O <=> UDP-N-acetyl-D-galactosaminuronic acid + 2 NADH + 2 H+ (R06894, EC 1.1.1.-). Catalysed by UDP-N-acetyl-D-glucosamine/UDP-N-acetyl-D-galactosamine dehydrogenase: tviB.

Further reactions
dTDP-4-oxo-6-deoxy-D-glucose => dTDP-4-amino-4,6-dideoxy-D-galactose. dTDP-4-amino-4,6-dideoxy-D-galactose + 2-Oxoglutarate <=> dTDP-4-oxo-6-deoxy-D-glucose + L-Glutamate (R04438, EC 2.6.1.59). Catalysed by dTDP-4-amino-4,6-dideoxygalactose transaminase: rffA (G7079_12635).
N-Acetyl-D-glucosamine => N-Acetyl-D-glucosamine 6-phosphate. ATP + N-Acetyl-D-glucosamine <=> ADP + N-Acetyl-D-glucosamine 6-phosphate (R01201, EC 2.7.1.59). Catalysed by N-acetylglucosamine kinase: G7079_12900.
GDP-4-dehydro-6-deoxy-D-mannose => GDP-L-fucose. GDP-L-fucose + NADP+ <=> GDP-4-dehydro-6-deoxy-D-mannose + NADPH + H+ (R05692, EC 1.1.1.271). Catalysed by GDP-L-fucose synthase: G7079_12115.
UDP-glucose <=> UDP-alpha-D-galactose (R00291, EC 5.1.3.2). Catalysed by UDP-glucose 4-epimerase: galE (G7079_00315).
alpha-D-Glucose 6-phosphate <=> D-Fructose 6-phosphate (R13199, EC 5.3.1.9). Catalysed by glucose-6-phosphate isomerase: pgi (G7079_06475).
N-Acetyl-D-glucosamine => N-Acetyl-alpha-D-glucosamine 1-phosphate. N-Acetyl-D-glucosamine + ATP <=> N-Acetyl-alpha-D-glucosamine 1-phosphate + ADP (R08968, EC 2.7.1.162, 2.7.1.-). Catalysed by N-acetylmuramate 1-kinase: G7079_04445.

Modules complete in this genome
CMP-KDO biosynthesis, ribulose-5P => CMP-KDO (M00063)
UDP-Glc biosynthesis, Glc => UDP-Glc (M00549)
dTDP-L-Rha biosynthesis, Glc-1P => dTDP-L-Rha (M00793)
UDP-L-FucNAc biosynthesis, UDP-GlcNAc => UDP-L-FucNAc (M00923)
UDP-GlcNAc biosynthesis, prokaryotes, Fru-6P => UDP-GlcNAc (M00909)
UDP-MurNAc biosynthesis, Fru-6P => UDP-MurNAc (M00995)
GDP-L-Fuc biosynthesis, GDP-Man => GDP-L-Fuc (M01016)
UDP-GlcA/GalA biosynthesis, UDP-Glc => UDP-GlcA => UDP-GalA (M00999)
GDP-D-Rha4N biosynthesis, Fru-6P => GDP-D-Rha4N (M01006)
UDP-MurNAc biosynthesis, anhMurNAc => UDP-MurNAc (M00996)
GDP-Man biosynthesis, Fru-6P => GDP-Man (M01000)
